AGORA2 Streptococcus pneumoniae SPN021198: Fructose and mannose metabolism
Organism: Streptococcus pneumoniae SPN021198
6 reactions and 7 genes.

reaction | equation | compartment | EC | gene rule | PMID
D-Fructose 1-Phosphate D-Glyceraldehyde-3-Phosphate-Lyase | D-Fructose 1-phosphate <-> Dihydroxyacetone phosphate + D-Glyceraldehyde | cytosol | 4.1.2.13 | SPN021198_RS07365 | -
L-fucose isomerase | L-fucose <-> L-fuculose | cytosol | 5.3.1.25 | SPN021198_RS10740 | -
L-fuculokinase | ATP + L-fuculose -> ADP + L-Fuculose 1-phosphate + proton | cytosol | 2.7.1.51 | SPN021198_RS10695 | -
Hexokinase (D-Fructose:ATP) | ATP + D-Fructose -> ADP + D-Fructose 6-phosphate + proton | cytosol | 2.7.1.1, 2.7.1.4 | SPN021198_RS02180 | -
Mannose-6-Phosphate Isomerase | D-Mannose 6-phosphate <-> D-Fructose 6-phosphate | cytosol | 5.3.1.8 | SPN021198_RS06780 | -
Alpha-galactosidase (EC 3.2.1.22) | Water + mannotriose (beta-1,4) <-> D-Galactose + Melibiose | cytosol | 3.2.1.22 | SPN021198_RS10725 or SPN021198_RS01330 | -

Genes: SPN021198_RS07365, SPN021198_RS10740, SPN021198_RS10695, SPN021198_RS02180, SPN021198_RS06780, SPN021198_RS10725, SPN021198_RS01330